One subsystem of Path2Models BMID000000142093, a genome-scale metabolic model of Escherichia coli O104:H4 (strain 2011C-3493): 1 reaction and 1 gene.
The model assigns no subsystems; reactions are grouped by the KEGG pathway of their KEGG reaction, so a group may be only a fragment of its pathway. Arrows are two-way because the pipeline did not curate directions.

1. MNXR17580_i, EC 3.2.1.31
   H2O + MNXM9339 <-> D-glucopyranuronate + MNXM9322  (intracellular)
   Genes: O3K_12150

Subsystem: Glycosaminoglycan degradation